A KEGG organism pathway
Organism: Citrobacter sp. LUTT5 (Prokaryotes > Bacteria > Enterobacteria > Citrobacter)
Derived from the reference map by orthology, which does not show that the pathway is active here.
Only part of this genome's gene assignments is listed here.

## Reaction sequence 1 (genes listed for only part of it)
1. D-Glyceraldehyde 3-phosphate + Pyruvate <=> 1-Deoxy-D-xylulose 5-phosphate. Reaction R05636.
2. 1-Deoxy-D-xylulose 5-phosphate => 2-C-Methyl-D-erythritol 4-phosphate. 2-C-Methyl-D-erythritol 4-phosphate + NADP+ <=> 1-Deoxy-D-xylulose 5-phosphate + NADPH + H+ (R05688, EC 1.1.1.267). Catalysed by 1-deoxy-D-xylulose-5-phosphate reductoisomerase: ispC (GUC46_19360).
3. 2-C-Methyl-D-erythritol 4-phosphate => 4-(Cytidine 5'-diphospho)-2-C-methyl-D-erythritol. 2-C-Methyl-D-erythritol 4-phosphate + CTP <=> 4-(Cytidine 5'-diphospho)-2-C-methyl-D-erythritol + Diphosphate (R05633, EC 2.7.7.60). Catalysed by 2-C-methyl-D-erythritol 4-phosphate cytidylyltransferase: ispD (GUC46_04870).
4. 4-(Cytidine 5'-diphospho)-2-C-methyl-D-erythritol => 2-Phospho-4-(cytidine 5'-diphospho)-2-C-methyl-D-erythritol. 4-(Cytidine 5'-diphospho)-2-C-methyl-D-erythritol + ATP <=> 2-Phospho-4-(cytidine 5'-diphospho)-2-C-methyl-D-erythritol + ADP (R05634, EC 2.7.1.148). Catalysed by 4-diphosphocytidyl-2-C-methyl-D-erythritol kinase: ispE (GUC46_10625).
5. 2-Phospho-4-(cytidine 5'-diphospho)-2-C-methyl-D-erythritol => 2-C-Methyl-D-erythritol 2,4-cyclodiphosphate. 2-Phospho-4-(cytidine 5'-diphospho)-2-C-methyl-D-erythritol <=> 2-C-Methyl-D-erythritol 2,4-cyclodiphosphate + CMP (R05637, EC 4.6.1.12). Catalysed by 2-C-methyl-D-erythritol 2,4-cyclodiphosphate synthase: ispF (GUC46_04875).
6. 2-C-Methyl-D-erythritol 2,4-cyclodiphosphate => 1-Hydroxy-2-methyl-2-butenyl 4-diphosphate. 2-C-Methyl-D-erythritol 2,4-cyclodiphosphate + 2 Reduced ferredoxin <=> 1-Hydroxy-2-methyl-2-butenyl 4-diphosphate + H2O + 2 Oxidized ferredoxin (R08689, EC 1.17.7.1). Catalysed by (E)-4-hydroxy-3-methylbut-2-enyl-diphosphate synthase: ispG (GUC46_06480). Alternatively: 1-Hydroxy-2-methyl-2-butenyl 4-diphosphate + H2O + Oxidized flavodoxin <=> 2-C-Methyl-D-erythritol 2,4-cyclodiphosphate + Reduced flavodoxin (R10859, EC 1.17.7.3). Catalysed by (E)-4-hydroxy-3-methylbut-2-enyl-diphosphate synthase: ispG.
7. 1-Hydroxy-2-methyl-2-butenyl 4-diphosphate => Isopentenyl diphosphate. 1-Hydroxy-2-methyl-2-butenyl 4-diphosphate + 2 Reduced ferredoxin + 2 H+ <=> Isopentenyl diphosphate + 2 Oxidized ferredoxin + H2O (R05884, EC 1.17.7.4). Catalysed by 4-hydroxy-3-methylbut-2-en-1-yl diphosphate reductase: ispH (GUC46_20160).
8. Isopentenyl diphosphate <=> Dimethylallyl diphosphate. Reaction R01123.

## Reaction sequence 2 (genes listed for only part of it)
1. Dimethylallyl diphosphate + Isopentenyl diphosphate => Geranyl diphosphate. Dimethylallyl diphosphate + Isopentenyl diphosphate <=> Diphosphate + Geranyl diphosphate (R01658, EC 2.5.1.1). Catalysed by farnesyl diphosphate synthase: ispA (GUC46_17750).
2. Geranyl diphosphate + Isopentenyl diphosphate => trans,trans-Farnesyl diphosphate. Geranyl diphosphate + Isopentenyl diphosphate <=> Diphosphate + trans,trans-Farnesyl diphosphate (R02003, EC 2.5.1.10). Catalysed by farnesyl diphosphate synthase: ispA.
3. trans,trans-Farnesyl diphosphate + Isopentenyl diphosphate => Geranylgeranyl diphosphate. Reaction R02061.

## Further reactions
  Acetyl-CoA <=> Acetoacetyl-CoA. 2 Acetyl-CoA <=> CoA + Acetoacetyl-CoA (R00238, EC 2.3.1.9). Catalysed by acetyl-CoA C-acetyltransferase: GUC46_04430.
  1-Hydroxy-2-methyl-2-butenyl 4-diphosphate => Dimethylallyl diphosphate. Dimethylallyl diphosphate + 2 Oxidized ferredoxin + H2O <=> 1-Hydroxy-2-methyl-2-butenyl 4-diphosphate + 2 Reduced ferredoxin + 2 H+ (R08210, EC 1.17.7.4). Catalysed by 4-hydroxy-3-methylbut-2-en-1-yl diphosphate reductase: ispH.
  trans,trans-Farnesyl diphosphate => di-trans,poly-cis-Undecaprenyl diphosphate. trans,trans-Farnesyl diphosphate + 8 Isopentenyl diphosphate <=> di-trans,poly-cis-Undecaprenyl diphosphate + 8 Diphosphate (R06447, EC 2.5.1.31). Catalysed by undecaprenyl diphosphate synthase: ispU (GUC46_19355).
  trans,trans-Farnesyl diphosphate => all-trans-Octaprenyl diphosphate. trans,trans-Farnesyl diphosphate + 5 Isopentenyl diphosphate <=> all-trans-Octaprenyl diphosphate + 5 Diphosphate (R09248, EC 2.5.1.90). Catalysed by octaprenyl-diphosphate synthase: ispB (GUC46_02550).

The pathway described above: Terpenoid backbone biosynthesis - Citrobacter sp. LUTT5
KEGG pathway citr00900
Class: Metabolism > Metabolism of terpenoids and polyketides

Terpenoids, also known as isoprenoids, are a large class of natural products consisting of isoprene (C5) units. There are two biosynthetic pathways, the mevalonate pathway and the non-mevalonate pathway or the MEP/DOXP pathway, for the terpenoid building blocks: isopentenyl diphosphate (IPP) and dimethylallyl diphosphate (DMAPP). The action of prenyltransferases then generates higher-order building blocks: geranyl diphosphate (GPP), farsenyl diphosphate (FPP), and geranylgeranyl diphosphate (GGPP), which are the precursors of monoterpenoids (C10), sesquiterpenoids (C15), and diterpenoids (C20), respectively. Condensation of these building blocks gives rise to the precursors of sterols (C30) and carotenoids (C40). The MEP/DOXP pathway is absent in higher animals and fungi, but in green plants the MEP/DOXP and mevalonate pathways co-exist in separate cellular compartments. The MEP/DOXP pathway, operating in the plastids, is responsible for the formation of essential oil monoterpenes and linalyl acetate, some sesquiterpenes, diterpenes, and carotenoids and phytol. The mevalonate pathway, operating in the cytosol, gives rise to triterpenes, sterols, and most sesquiterpenes.

## Modules complete in this genome
  C5 isoprenoid biosynthesis, non-mevalonate pathway (M00096)
